Carbohydrates and related molecules in an organism or community that the file does not name
Subsystem of ProkkaHalomonasModel (EnuhBlaise/Halomonas-elongata-Genome-Scale-Model), a genome-scale metabolic model of an organism or community that the file does not name. It holds 13 reactions and 12 genes.
The model file names no subsystems; reactions are grouped by the subsystem or pathway that their identifiers have in BiGG, VMH, KEGG or MetaCyc, so a group may be only a fragment of its pathway.

1. Aldehyde dehydrogenase  propanal  NAD (ALDD3)
   H2O + NAD+ + Propanal -> 2 H+ + NADH + Propionate (n-C3:0)  (cytosol)
   Genes: JKPJFFLP_00720

2. Aldehyde dehydrogenase  aminoacetaldehyde  NAD (ALDD31_1)
   H2O + NAD+ + Aminoacetaldehyde -> Glycine + H+ + NADH  (cytosol)
   Genes: JKPJFFLP_00720

3. Aldehyde dehydrogenase  hexanal  NAD (ALDD6), EC 1.2.1.3, 1.2.1.36, 1.2.1.48
   H2O + NAD+ + Hexanal -> 2 H+ + Hexanoate (n-C6:0) + NADH  (cytosol)
   Genes: JKPJFFLP_00720

4. Arabinose reductase (ARABRr), EC 1.1.1.2, 1.1.1.21
   L-Arabinose + H+ + NADPH <-> NADP+ + L Arabinitol  (cytosol)
   Genes: JKPJFFLP_01010

5. FORAMD, EC 3.5.1.49
   H2O + Formamide -> Formate + Ammonium  (cytosol)
   Genes: JKPJFFLP_01349 or JKPJFFLP_04825

6. Galactarate dehydratase (GALCTD_1), EC 4.2.1.42
   D Galactarate -> H2O + 5 Dehydro 4 deoxy D glucarate  (cytosol)
   Genes: JKPJFFLP_03958

7. 5 dehydro 4 deoxyglucarate aldolase (GLCRAL_1), EC 4.1.2.20
   5 Dehydro 4 deoxy D glucarate -> Pyruvate + 2 Hydroxy 3 oxopropanoate  (cytosol)

8. 2 hydroxy 3 oxopropionate reductase  NAD (HOXPRx), EC 1.1.1, 1.1.1.60
   (R)-Glycerate + NAD+ <-> H+ + NADH + 2 Hydroxy 3 oxopropanoate  (cytosol)

9. Glucarate dehydratase (GLCRD_1), EC 4.2.1.40
   D-Glucarate -> H2O + 5 Dehydro 4 deoxy D glucarate  (cytosol)
   Genes: JKPJFFLP_01060

10. Gluconokinase (GNKr), EC 2.7.1.12
   ATP + D Gluconate -> 6-Phospho-D-gluconate + ADP + H+  (cytosol)
   Genes: JKPJFFLP_00425

11. Salicin 6 phosphate glucohydrolase (S6PG), EC 3.2.1.86
   H2O + Salicin 6-phosphate -> D-Glucose 6-phosphate + 2 Hydroxymethyl phenol  (cytosol)
   Genes: JKPJFFLP_00095

12. Succinate dehydrogenase (SUCD5_BS)
   FADH2 [cytosol] + 2 H+ [extracellular space] + Menaquinone 7 [cytosol] -> FAD [cytosol] + 2 H+ [cytosol] + Menaquinol 7 [cytosol]
   Genes: JKPJFFLP_00405 and JKPJFFLP_00406 and JKPJFFLP_00407

13. Tartrate decarboxylase (TARTDC), EC 4.1.1.73
   H+ + L-tartrate -> CO2 + (R)-Glycerate  (cytosol)
   Genes: JKPJFFLP_02898